Thiamine metabolism in Saccharomyces cerevisiae S288C
Subsystem of Results_151015_negative_control_0.25_iMM904_NADcorrected_1127_FTHFLm_YPD_g_m_n_c (tlawrence3/Tasmanian-Devil), a genome-scale metabolic model of Saccharomyces cerevisiae S288C. It holds 5 reactions.
The model file names no subsystems; reactions are grouped by the subsystem or pathway that their identifiers have in BiGG, VMH, KEGG or MetaCyc, so a group may be only a fragment of its pathway.

- 5 amino 1 5 phospho D ribosyl imidazole → 4 Amino 5 hydroxymethyl 2 methylpyrimidine + Glycolaldehyde in the cytosol. 4 amino 5 hydroxymethyl 2 methylpyrimidine synthetase, no gene assigned.
- Thiamin_monophosphate → Thiamin in the cytosol. Thiamin phosphatase (EC 3.1.3.2), no gene assigned.
- Thiamin → 4 Amino 5 hydroxymethyl 2 methylpyrimidine + 4 Methyl 5 2 hydroxyethyl thiazole in the cytosol. Thiaminase (EC 3.5.99.2), no gene assigned.
- O Acetyl L homoserine + L_Cysteine + Glycine + D Xylulose 5 phosphate → 4_Aminobutanoate + 4 Methyl 5 2 phosphoethyl thiazole + Acetate + CO2 + Pyruvate in the cytosol. Thiazole phosphate synthesis  xylulose 5 phosphate   yeast specific, no gene assigned.
- O Acetyl L homoserine + L_Cysteine + Glycine + alpha D Ribose 5 phosphate → 4_Aminobutanoate + 4 Methyl 5 2 phosphoethyl thiazole + Acetate + CO2 + Pyruvate in the cytosol. Thiazole phosphate synthesis  ribose 5 phosphate   yeast specifc, no gene assigned.